Fructose and mannose metabolism in Staphylococcus xylosus NJ
Subsystem of AGORA2 Staphylococcus xylosus NJ, a genome-scale metabolic model of Staphylococcus xylosus NJ, version 2.01. It holds 11 reactions and 13 genes.

- D-Fructose 1-phosphate <=> Dihydroxyacetone phosphate + D-Glyceraldehyde in the cytosol. D-Fructose 1-Phosphate D-Glyceraldehyde-3-Phosphate-Lyase (EC 4.1.2.13), encoded by g.31520.CDS.297.
- ATP + D-Glyceraldehyde => ADP + Glyceraldehyde 3-phosphate + H+ in the cytosol. Triokinase (EC 2.7.1.28), encoded by g.31520.CDS.765 or g.31520.CDS.1178.
- ATP + L-fucose => ADP + L-Fucose 1-phosphate + H+ in the cytosol. Fucokinase (EC 2.7.1.52), encoded by g.31520.CDS.706.
- ATP + D-Mannose => ADP + H+ + D-Mannose 6-phosphate in the cytosol. Hexokinase (D-Mannose:ATP) (EC 2.7.1.1, 2.7.1.7), no gene assigned.
- D-Mannose 6-phosphate <=> D-Fructose 6-phosphate in the cytosol. Mannose-6-Phosphate Isomerase (EC 5.3.1.8), encoded by ((g.31520.CDS.1275)) or ((g.31520.CDS.945)).
- D-Mannitol 1-phosphate + NAD+ <=> D-Fructose 6-phosphate + H+ + NADH in the cytosol. mannitol-1-phosphate 5-dehydrogenase (EC 1.1.1.17), encoded by ((g.31520.CDS.413)) or ((g.31520.CDS.413)).
- D-Fructose 6-phosphate + UTP => D-Fructose 1,6-bisphosphate + H+ + UDP in the cytosol. UTP:D-Fructose-6-Phosphate 1-Phosphotransferase, encoded by g.31520.CDS.1827 or g.31520.CDS.1337.
- D-Mannose 1-phosphate <=> D-Mannose 6-phosphate in the cytosol. Phosphomannomutase (EC 5.4.2.8), encoded by g.31520.CDS.2573.
- NAD+ + D-glucitol => D-Fructose + H+ + NADH in the cytosol. D-Sorbitol Dehydrogenase (D-Fructose Producing) (EC 1.1.1.14, 1.1.1.15), encoded by g.31520.CDS.1864.
- ATP + D-Fructose => ADP + D-Fructose 6-phosphate + H+ in the cytosol. Hexokinase (D-Fructose:ATP) (EC 2.7.1.1, 2.7.1.4), no gene assigned.
- D-glucose <=> D-Fructose in the cytosol. xylose isomerase (EC 5.3.1.5), encoded by ((g.31520.CDS.1628)) or ((g.31520.CDS.559)).

Genes: g.31520.CDS.297, g.31520.CDS.706, g.31520.CDS.413, g.31520.CDS.1275, g.31520.CDS.945, g.31520.CDS.2573, g.31520.CDS.1864, g.31520.CDS.765, g.31520.CDS.1178, g.31520.CDS.1628, g.31520.CDS.559, g.31520.CDS.1827, g.31520.CDS.1337